243276.9 (emmamglass/PATHGENN): Amino sugar and nucleotide sugar metabolism
Organism: Treponema pallidum subsp. pallidum str. Nichols
7 reactions and 6 genes.
The model file names no subsystems; reactions are grouped by the subsystem or pathway that their identifiers have in BiGG, VMH, KEGG or MetaCyc, so a group may be only a fragment of its pathway.
Gene identifiers with a prefix, such as sfc:Spiaf_2221, appear to be sequence matches in KEGG and can belong to other species.

1. rxn07474 (rxn07474_c), EC 2.6.1.87, 2.6.1.92
   UDP-L-Ara4O + L-Glutamate <-> UDP-L-Ara4N + 2-Oxoglutarate  (cytosol)
   Genes: sfc:Spiaf_2221

2. UDP-N-acetylmuramate:NADP+ oxidoreductase (rxn02285_c), EC 1.1.1.158, 1.3.1.98
   UDP-MurNAc + NADP <-> UDP-N-acetylglucosamine enolpyruvate + NADPH + H+  (cytosol)
   Genes: tpa:TP_0090

3. UDP-N-acetylmuramate:NADP+ oxidoreductase (rxn02284_c), EC 1.1.1.158, 1.3.1.98
   UDP-MurNAc + NAD <-> NADH + H+ + UDP-N-acetylglucosamine enolpyruvate  (cytosol)
   Genes: tpa:TP_0090

4. phosphoenolpyruvate:2,4-bis(acetylamino)-2,4,6-trideoxy-beta-L-altropyranose transferase (phosphate-hydrolysing, 2,7-acetylamino-transfering, 2-carboxy-2-oxoethyl-forming) (rxn16682_c), EC 2.5.1.97
   2,4-Bis(acetamido)-2,4,6-trideoxy-beta-L-altropyranose + H2O + Phosphoenolpyruvate -> 5,7-Bis(acetylamino)-3,5,7,9-tetradeoxy-L-glycero-alpha-L-manno-2-nonulopyranosonic acid + Phosphate  (cytosol)
   Genes: nap:C3L23_08285

5. Phosphoenolpyruvate:Udp-N-Acetyl-D-Glucosamine 1-Carboxyvinyl-Transferase (rxn00461_c), EC 2.5.1.7
   UDP-N-acetylglucosamine + Phosphoenolpyruvate -> UDP-N-acetylglucosamine enolpyruvate + Phosphate  (cytosol)
   Genes: tpu:TPADAL_0029

6. Atp:D-Glucosamine 6-Phosphotransferase (rxn31936_c), EC 2.7.1.1, 2.7.1.8
   GLUM + ATP <-> ADP + H+ + D-Glucosamine phosphate  (cytosol)
   Genes: tpa:TP_0505

7. Udp-N-Acetylglucosamine Hydro-Lyase (Inverting; Udp-2-Acetamido-2,6-Dideoxy-Beta-L-Arabino-Hexos-4-Ulose-Forming) (rxn16543_c), EC 4.2.1.115
   UDP-N-acetylglucosamine -> UDP-2-acetamido-2,6-dideoxy-beta-L-arabino-4-hexulose + H2O  (cytosol)
   Genes: halp:DOS48_05285

Genes: sfc:Spiaf_2221, tpa:TP_0090, nap:C3L23_08285, tpu:TPADAL_0029, tpa:TP_0505, halp:DOS48_05285